# Pathogenic Escherichia coli infection - Escherichia coli O157:H7 Xuzhou21 (EHEC)
KEGG pathway elx05130
Organism: Escherichia coli O157:H7 Xuzhou21 (EHEC) (Prokaryotes > Bacteria > Enterobacteria > Escherichia)
Derived from the reference map by orthology, which does not show that the pathway is active here.
Class: Human Diseases > Infectious disease: bacterial

Enteropathogenic E. coli (EPEC) and enterohemorrhagic E. coli (EHEC) are closely related pathogenic strains of Escherichia coli. The hallmark of EPEC/EHEC infections is induction of attaching and effacing (A/E) lesions that damage intestinal epithelial cells. The capacity to form A/E lesions is encoded mainly by the locus of enterocyte effacement (LEE) pathogenicity island. Tir, Map, EspF, EspG are known LEE-encoded effector proteins secreted via the type III secretion system, which is also LEE-encoded, into the host cell. EPEC and EHEC Tir's link the extracellular bacterium to the cell cytoskeleton. Map and EspF are involved in mitochondrion membrane permeabilization. EspG interacts with tubulins and stimulates microtubule destabilization. LEE-encoded adhesin or intimin (Eae) is exported via the general secretory pathway to the periplasm, where it is inserted into the outer membrane. In addition to Tir, two potential host cell-carried intimin receptors, beta1 integrin (ITGB1) and nucleolin (NCL), have so far been identified. The distinguishing feature of EHEC is the elaboration of Shiga-like toxin (Stx). Stx cleaves ribosomal RNA, thereby disrupting protein synthesis and killing the intoxicated epithelial or endothelial cells.

Interactions and regulation (reference wiring, genes placed by orthology):
- Key: -> activation, -| inhibition, => induced expression, =| repressed expression, --- binding, -+- dissociation, ..> indirect effect, -/- lost interaction, ... state change.
- CDCO157_4293 [eae] -> CDCO157_4295 [tir]

Genes:
- CDCO157_1154: Shiga toxin 2 subunit [K11006]
- CDCO157_2739: Shiga toxin I subunit [K11006]
- CDCO157_1155: Shiga toxin 2 subunit [K11007]
- CDCO157_2738: Shiga toxin I subunit [K11007]
- CDCO157_2508: hypothetical protein [K23648]
- CDCO157_4324: EspG [K12785]
- CDCO157_4298: T3SS secreted effector EspH [K12788]
- CDCO157_4288: EspB [K23650]
- CDCO157_3252: hypothetical protein [K23652]
- CDCO157_4296: hypothetical protein [K12787]
- CDCO157_1748: bfpT-regulated chaperone-like protein [K23653]
- CDCO157_3250: chaperone-like protein [K23653]
- CDCO157_4293: gamma intimin [K12790]
- CDCO157_4295: hypothetical protein [K12784]
- CDCO157_2509: EspF-like protein [K12789]
- CDCO157_1866: glyceraldehyde 3-phosphate dehydrogenase [K00134; EC 1.2.1.12]

Compounds on the reference map, across all species:
Lipopolysaccharide; Phosphatidylethanolamine; 1-Acyl-sn-glycerol 3-phosphate

Modules complete in this genome:
- EHEC pathogenicity signature, Shiga toxin (M00363)
- EHEC/EPEC pathogenicity signature, T3SS and effectors (M00542)

Diseases:
- Enterohemorrhagic Escherichia coli (EHEC) infection (H00277)
- Enteropathogenic Escherichia coli (EPEC) infection (H00278)

Related pathways:
- Flagellar assembly; Bacterial secretion system
